Model Exported from COBRA Toolbox (emilpaulitz/PCM), a genome-scale metabolic model of Arabidopsis thaliana: subsystems with one or two reactions (part 2 of 2)

MetaCyc:GDP-L-fucose biosynthesis I (from GDP-D-mannose)
1. GDP-alpha-D-mannose 4,6-hydro-lyase (GDP-4-dehydro-alpha-D-rhamnose-forming); (R00888), EC 4.2.1.47
   GDP-mannose + 1.28653 prot_Q9SNY3 => H2O, water + GDP-4-dehydro-6-deoxy-D-mannose  (chloroplast)
   Genes: GMD1
   Note: Evidence and GPR from Uniprot or BRENDA

MetaCyc:gamma-glutamyl cycle
1. L-cysteinylglycine dipeptidase (R00899_EXP_1), EC 3.4.11.1, 3.4.11.2, 3.4.11.23, 3.4.13.-
   H2O, water + Cys-Gly + 0.143914 prot_Q8RX72 => Glycine + Cysteine  (chloroplast)
   Genes: AT4G30910
   Note: Imported from aragem model, gpr from Uniprot
2. L-cysteinylglycine dipeptidase (R00899_EXP_2), EC 3.4.11.1, 3.4.11.2, 3.4.11.23, 3.4.13.-
   H2O, water + Cys-Gly + 0.143954 prot_Q944P7 => Glycine + Cysteine  (chloroplast)
   Genes: LAP2
   Note: Imported from aragem model, gpr from Uniprot

MetaCyc:glutathione degradation
1. L-cysteinylglycine dipeptidase (R00899_EXP_1), EC 3.4.11.1, 3.4.11.2, 3.4.11.23, 3.4.13.-
   H2O, water + Cys-Gly + 0.143914 prot_Q8RX72 => Glycine + Cysteine  (chloroplast)
   Genes: AT4G30910
   Note: Imported from aragem model, gpr from Uniprot
2. L-cysteinylglycine dipeptidase (R00899_EXP_2), EC 3.4.11.1, 3.4.11.2, 3.4.11.23, 3.4.13.-
   H2O, water + Cys-Gly + 0.143954 prot_Q944P7 => Glycine + Cysteine  (chloroplast)
   Genes: LAP2
   Note: Imported from aragem model, gpr from Uniprot

MetaCyc:beta-alanine biosynthesis II
1. Propanoate:CoA ligase (AMP-forming) (R00925_EXP_1), EC 6.2.1.1
   Adenosine 5-triphosphate + 4 H+, proton + Propanoate + CoA + 0.00175458 prot_Q84P21 => Adenosine 5-monophosphate + Diphosphate, Pyrophosphate + Propanoyl-CoA  (chloroplast)
   Genes: OPCL1
2. Propanoate:CoA ligase (AMP-forming) (R00925_EXP_2), EC 6.2.1.1
   Adenosine 5-triphosphate + 4 H+, proton + Propanoate + CoA + 0.00241989 prot_B9DGD6 => Adenosine 5-monophosphate + Diphosphate, Pyrophosphate + Propanoyl-CoA  (chloroplast)
   Genes: ACS

MetaCyc:pyrimidine nucleobases salvage I
1. UMP:diphosphate phospho-alpha-D-ribosyltransferase (R00966), EC 2.4.2.9
   Diphosphate, Pyrophosphate + Uridine 5-phosphate + 1.46607 prot_Q9M336 => 5-Phosphoribosyl 1-pyrophosphate + Uracil  (chloroplast)
   Genes: UPP
2. UMP:diphosphate phospho-alpha-D-ribosyltransferase (reversible) (R00966_REV), EC 2.4.2.9
   5-Phosphoribosyl 1-pyrophosphate + Uracil + 1.46607 prot_Q9M336 => Diphosphate, Pyrophosphate + Uridine 5-phosphate  (chloroplast)
   Genes: UPP

MetaCyc:guanosine nucleotides degradation I
1. guanosine 5'-monophosphate phosphohydrolase (R01227), EC 3.1.3.5
   H2O, water + GMP + 0.306794 prot_standard => Orthophosphate + 2 H+, proton + Guanosine  (chloroplast)
   Note: Evidence and GPR from Uniprot or BRENDA

MetaCyc:guanosine nucleotides degradation II
1. guanosine 5'-monophosphate phosphohydrolase (R01227), EC 3.1.3.5
   H2O, water + GMP + 0.306794 prot_standard => Orthophosphate + 2 H+, proton + Guanosine  (chloroplast)
   Note: Evidence and GPR from Uniprot or BRENDA

MetaCyc:guanine and guanosine salvage III
1. ATP:guanosine 5'-phosphotransferase (R01228), EC 2.7.1.73
   Adenosine 5-triphosphate + H+, proton + Guanosine + 0.306794 prot_standard => Adenosine 5-diphosphate + GMP  (chloroplast)
   Note: Evidence and GPR from Uniprot or BRENDA

Fatty acid metabolism
1. malonyl-CoA:[acyl-carrier-protein] S-malonyltransferase (R01626), EC 2.3.1.39, 2.3.1.85, 2.3.1.86, 2.3.1.-
   [FA0705] CoA 3:1;O2 [Malonyl-Coenzyme A] + holo-[acyl-carrier-protein] + 0.0068532 prot_F4IMR0 => Malonyl-acyl-carrier-protein + CoA  (chloroplast)
   Genes: EMB3147
2. malonyl-CoA:[acyl-carrier-protein] S-malonyltransferase (reversible) (R01626_REV), EC 2.3.1.39, 2.3.1.85, 2.3.1.86, 2.3.1.-
   Malonyl-acyl-carrier-protein + CoA + 0.0068532 prot_F4IMR0 => [FA0705] CoA 3:1;O2 [Malonyl-Coenzyme A] + holo-[acyl-carrier-protein]  (chloroplast)
   Genes: EMB3147

MetaCyc:pyrimidine ribonucleosides salvage II
1. cytidine aminohydrolase (R01878), EC 3.5.4.5
   H2O, water + H+, proton + Cytidine + 0.306794 prot_standard => Uridine + Ammonia  (chloroplast)
   Note: Evidence and GPR from Uniprot or BRENDA

MetaCyc:monoterpene biosynthesis
1. geranyl-diphosphate diphosphate-lyase [cyclizing; (4S)-limonene-forming] (R02013), EC 4.2.3.16
   Geranyl_diphosphate + 0.306794 prot_standard => Diphosphate, Pyrophosphate + (S)-Limonene  (chloroplast)
   Note: Imported from aragem model, gpr from Uniprot

Monoterpenoid biosynthesis
1. geranyl-diphosphate diphosphate-lyase [cyclizing; (4S)-limonene-forming] (R02013), EC 4.2.3.16
   Geranyl_diphosphate + 0.306794 prot_standard => Diphosphate, Pyrophosphate + (S)-Limonene  (chloroplast)
   Note: Imported from aragem model, gpr from Uniprot
2. geranyl-diphosphate diphosphate-lyase [(3S)-linalool-forming] (R07631), EC 4.2.3.25
   H2O, water + Geranyl_diphosphate + 2.74813e+06 prot_Q84UV0 => Diphosphate, Pyrophosphate + (+)-Linalool  (chloroplast)
   Genes: TPS14
   Note: Evidence and GPR from Uniprot or BRENDA

MetaCyc:ent-kaurene biosynthesis I
1. ent-copalyl-diphosphate lyase (R02068), EC 5.5.1.13
   3 H+, proton + Geranylgeranyl_diphosphate + 28.708 prot_Q38802 => ent-Copalyl diphosphate  (chloroplast)
   Genes: GA1
   Note: Imported from aragem model, gpr from Uniprot
2. ent-copalyl-diphosphate diphosphate-lyase (R05092), EC 4.2.3.19
   ent-Copalyl diphosphate + 1140.23 prot_Q9SAK2 => Diphosphate, Pyrophosphate + 3 H+, proton + ent-Kaurene  (chloroplast)
   Genes: GA2
   Note: Imported from aragem model, gpr from Uniprot

MetaCyc:pyrimidine deoxyribonucleosides salvage
1. deoxycytidine aminohydrolase (R02485), EC 3.5.4.5
   H2O, water + H+, proton + Deoxycytidine + 0.306794 prot_standard => Deoxyuridine + Ammonia  (chloroplast)
   Note: Evidence and GPR from Uniprot or BRENDA
2. ATP:deoxyuridine 5'-phosphotransferase (R02099), EC 2.7.1.145, 2.7.1.21
   Adenosine 5-triphosphate + H+, proton + Deoxyuridine + 0.306794 prot_standard => Adenosine 5-diphosphate + dUMP  (chloroplast)
   Note: Imported from aragem model, gpr from Uniprot

MetaCyc:pyrimidine deoxyribonucleotides dephosphorylation
1. dUTP nucleotidohydrolase (R02100), EC 3.6.1.23
   H2O, water + H+, proton + dUTP + 0.306794 prot_standard => Diphosphate, Pyrophosphate + dUMP  (chloroplast)
   Note: Evidence and GPR from Uniprot or BRENDA

MetaCyc:plastoquinol-9 biosynthesis I
1. 4-hydroxyphenylpyruvate:oxygen oxidoreductase (hydroxylating,decarboxylating); 1.13.11.27 (R02521)
   O2, oxygen + 3-(4-Hydroxyphenyl)pyruvate + 7.53333 prot_P93836 => Homogentisate + CO2, carbon dioxide  (chloroplast)
   Genes: PDS1

MetaCyc:methylglyoxal degradation I
1. (R)-S-Lactoylglutathione methylglyoxal-lyase (isomerizing) (R02530), EC 4.4.1.5
   (R)-S-Lactoylglutathione + 0.153322 prot_Q8W593 => Glutathione + H+, proton + Methylglyoxal  (chloroplast)
   Genes: AT1G67280
2. (R)-S-Lactoylglutathione methylglyoxal-lyase (isomerizing) (reversible) (R02530_REV), EC 4.4.1.5
   Glutathione + H+, proton + Methylglyoxal + 0.00597787 prot_Q8W593 => (R)-S-Lactoylglutathione  (chloroplast)
   Genes: AT1G67280

MetaCyc:methylglyoxal degradation VIII
1. (R)-S-Lactoylglutathione methylglyoxal-lyase (isomerizing) (R02530), EC 4.4.1.5
   (R)-S-Lactoylglutathione + 0.153322 prot_Q8W593 => Glutathione + H+, proton + Methylglyoxal  (chloroplast)
   Genes: AT1G67280
2. (R)-S-Lactoylglutathione methylglyoxal-lyase (isomerizing) (reversible) (R02530_REV), EC 4.4.1.5
   Glutathione + H+, proton + Methylglyoxal + 0.00597787 prot_Q8W593 => (R)-S-Lactoylglutathione  (chloroplast)
   Genes: AT1G67280

MetaCyc:glycine betaine biosynthesis III (plants)
1. p-cumic alcohol:NAD+ oxidoreductase (R02565), EC 1.2.1.8
   H2O, water + Betaine aldehyde + NAD+ + 4.5 prot_Q9S795 => NADH + 2 H+, proton + Betaine  (chloroplast)
   Genes: ALDH10A8
   Note: Imported from aragem model, gpr from Uniprot
2. p-cumic alcohol:NAD+ oxidoreductase (reversible) (R02565_REV), EC 1.2.1.8
   NADH + 2 H+, proton + Betaine + 3.55765 prot_Q9S795 => H2O, water + Betaine aldehyde + NAD+  (chloroplast)
   Genes: ALDH10A8
   Note: Imported from aragem model, gpr from Uniprot

MetaCyc:UDP-N-acetyl-D-glucosamine biosynthesis II
1. alpha-D-Glucose 6-phosphate ketol-isomerase (R02740), EC 5.3.1.9
   alpha-D-Glucose 6-phosphate + 0.00559293 prot_Q8H103 => D-Fructose 6-phosphate  (chloroplast)
   Genes: PGI1
2. alpha-D-Glucose 6-phosphate ketol-isomerase (reversible) (R02740_REV), EC 5.3.1.9
   D-Fructose 6-phosphate + 0.028653 prot_Q8H103 => alpha-D-Glucose 6-phosphate  (chloroplast)
   Genes: PGI1

MetaCyc:sucrose degradation III (sucrose invertase)
1. alpha-D-Glucose 6-phosphate ketol-isomerase (R02740), EC 5.3.1.9
   alpha-D-Glucose 6-phosphate + 0.00559293 prot_Q8H103 => D-Fructose 6-phosphate  (chloroplast)
   Genes: PGI1
2. alpha-D-Glucose 6-phosphate ketol-isomerase (reversible) (R02740_REV), EC 5.3.1.9
   D-Fructose 6-phosphate + 0.028653 prot_Q8H103 => alpha-D-Glucose 6-phosphate  (chloroplast)
   Genes: PGI1

Tryptophan metabolism
1. acetyl-CoA:aralkylamine N-acetyltransferase (R02911_EXP_1), EC 2.3.1.87
   [FA0705] CoA 2:0 [Acetyl coenzyme A] + Serotonin + 0.234352 prot_Q9C666 => N-Acetylserotonin + CoA  (chloroplast)
   Genes: AT1G26220
   Note: Imported from aragem model, gpr from Uniprot
2. acetyl-CoA:aralkylamine N-acetyltransferase (R02911_EXP_2), EC 2.3.1.87
   [FA0705] CoA 2:0 [Acetyl coenzyme A] + Serotonin + 0.307261 prot_Q7X9V3 => N-Acetylserotonin + CoA  (chloroplast)
   Genes: NSI
   Note: Imported from aragem model, gpr from Uniprot

MetaCyc:gallate biosynthesis
1. 3-dehydroquinate hydro-lyase (R03084), EC 4.2.1.10
   3-Dehydroquinate + 0.058957 prot_Q9SQT8 => H2O, water + 3-Dehydroshikimate  (chloroplast)
   Genes: MEE32
2. 3-dehydroquinate hydro-lyase (reversible) (R03084_REV), EC 4.2.1.10
   H2O, water + 3-Dehydroshikimate + 0.058957 prot_Q9SQT8 => 3-Dehydroquinate  (chloroplast)
   Genes: MEE32

MetaCyc:L-proline degradation I
1. (spontaneous) (R03314)
   L-glutamic => H2O, water + H+, proton + (S)-1-pyrroline-5-carboxylate  (chloroplast)
2. (spontaneous) (reversible) (R03314_REV)
   H2O, water + H+, proton + (S)-1-pyrroline-5-carboxylate => L-glutamic  (chloroplast)

MetaCyc:hydroxymethylpyrimidine salvage
1. ATP:4-amino-5-hydroxymethyl-2-methylpyrimidine 5-phosphotransferase (R03471), EC 2.7.1.49
   Adenosine 5-triphosphate + H+, proton + 4-Amino-5-hydroxymethyl-2-methylpyrimidine + 344.525 prot_Q5M731 => Adenosine 5-diphosphate + 4-Amino-2-methyl-5-(phosphooxymethyl)pyrimidine  (chloroplast)
   Genes: TH1
   Note: Imported from aragem model, gpr from Uniprot
2. ATP:4-amino-2-methyl-5-phosphomethylpyrimidine phosphotransferase (R04509), EC 2.7.4.7
   Adenosine 5-triphosphate + 4-Amino-2-methyl-5-(phosphooxymethyl)pyrimidine + 0.306794 prot_standard => Adenosine 5-diphosphate + 2 H+, proton + 4-Amino-5-hydroxymethyl-2-methylpyrimidine diphosphate  (chloroplast)
   Note: Imported from aragem model, gpr from Uniprot

MetaCyc:cyanide degradation
1. L-cysteine hydrogen-sulfide-lyase (adding HCN) (R03524), EC 4.4.1.9
   Cysteine + Hydrogen cyanide + 0.306794 prot_standard => H+, proton + 3-Cyano-L-alanine + Hydrosulfide  (chloroplast)
   Note: Evidence and GPR from Uniprot or BRENDA
2. L-cysteine hydrogen-sulfide-lyase (adding HCN) (reversible) (R03524_REV), EC 4.4.1.9
   H+, proton + 3-Cyano-L-alanine + Hydrosulfide + 0.306794 prot_standard => Cysteine + Hydrogen cyanide  (chloroplast)
   Note: Evidence and GPR from Uniprot or BRENDA

MetaCyc:phytochromobilin biosynthesis
1. protoheme,reduced ferredoxin:oxygen oxidoreductase (alpha-methene-oxidizing, hydroxylating) (R11579), EC 1.14.15.20
   3 O2, oxygen + Heme + 8 H+, proton + 6 Reduced ferredoxin + 0.306794 prot_standard => 3 H2O, water + 6 Oxidized ferredoxin + CO + Biliverdin + Fe2+  (chloroplast)
   Note: Imported from aragem model, gpr from Uniprot
2. (3Z)-phytochromobilin:ferredoxin oxidoreductase (R03678), EC 1.3.7.4
   4 H+, proton + 2 Reduced ferredoxin + Biliverdin + 0.639659 prot_Q9SR43 => 2 Oxidized ferredoxin + (3Z)-Phytochromobilin  (chloroplast)
   Genes: HY2
   Note: Evidence and GPR from Uniprot or BRENDA

MetaCyc:beta-carotene biosynthesis
1. carotenoid beta-end group lyase (decyclizing) (R05341), EC 5.5.1.19
   Lycopene + 61.163 prot_Q38933 => gamma-carotene  (chloroplast)
   Genes: LYC
2. carotenoid beta-end group lyase (decyclizing) (R03824), EC 5.5.1.19
   gamma-carotene + 61.163 prot_Q38933 => beta-Carotene  (chloroplast)
   Genes: LYC

MetaCyc:violaxanthin, antheraxanthin and zeaxanthin interconversion
1. zeaxanthin,NADH:oxygen oxidoreductase (R06946), EC 1.14.15.21
   O2, oxygen + 2 H+, proton + 2 Reduced ferredoxin + Zeaxanthin + 2.53525 prot_Q9FGC7 => H2O, water + 2 Oxidized ferredoxin + Antheraxanthin  (chloroplast)
   Genes: ABA1
2. zeaxanthin,NADH:oxygen oxidoreductase (R06947), EC 1.14.15.21
   O2, oxygen + 2 H+, proton + 2 Reduced ferredoxin + Antheraxanthin + 2.11419 prot_Q9FGC7 => H2O, water + 2 Oxidized ferredoxin + Violaxanthin  (chloroplast)
   Genes: ABA1

MetaCyc:alpha-carotene biosynthesis
1. carotenoid psi-end group lyase (decyclizing); 5.5.1.18 (R06963)
   Lycopene + 0.95886 prot_Q38932 => delta-Carotene  (chloroplast)
   Genes: LUT2
2. carotenoid beta-end group lyase (decyclizing); 5.5.1.19 (R06962)
   delta-Carotene + 61.163 prot_Q38933 => alpha-Carotene  (chloroplast)
   Genes: LYC

MetaCyc:lutein biosynthesis
1. carotenoid beta-end group lyase (decyclizing); 5.5.1.19 (R06962)
   delta-Carotene + 61.163 prot_Q38933 => alpha-Carotene  (chloroplast)
   Genes: LYC

MetaCyc:1D-myo-inositol hexakisphosphate biosynthesis III (Spirodela polyrrhiza)
1. ATP:1D-myo-inositol 3-phosphotransferase; (R07279), EC 2.7.1.64
   Adenosine 5-triphosphate + H+, proton + myo-Inositol + 0.306794 prot_standard => Adenosine 5-diphosphate + 1D-myo-Inositol 3-phosphate  (chloroplast)
   Note: Evidence and GPR from Uniprot or BRENDA
2. 1D-myo-inositol-3-phosphate lyase (isomerizing) (R07324), EC 5.5.1.4
   D-Glucose 6-phosphate + 0.306794 prot_standard => 1D-myo-Inositol 3-phosphate  (chloroplast)

Carotenoid biosynthesis
1. 7,9,7',9'-tetracis-lycopene cis-trans-isomerase (R07512), EC 5.2.1.13
   7,9,7',9'-tetracis-Lycopene + 8.28144 prot_Q9M9Y8 => Lycopene  (chloroplast)
   Genes: CRTISO
   Note: Imported from aragem model, gpr from Uniprot

MetaCyc:hexaprenyl diphosphate biosynthesis
1. (2E,6E)-farnesyl-diphosphate:isopentenyl-diphosphate farnesyltranstransferase (adding 3 isopentenyl units) (R09245), EC 2.5.1.83
   3 H+, proton + 3 [PR0101] Isopentenyl_diphosphate + [PR010301] trans_trans-Farnesyl_diphosphate + 0.306794 prot_standard => 3 Diphosphate, Pyrophosphate + all-trans-Hexaprenyl diphosphate  (chloroplast)
   Note: Evidence and GPR from Uniprot or BRENDA

MetaCyc:heptaprenyl diphosphate biosynthesis
1. (2E,6E)-farnesyl-diphosphate:isopentenyl-diphosphate farnesyltranstransferase (adding 4 isopentenyl units) (R09247), EC 2.5.1.30
   3 H+, proton + 4 [PR0101] Isopentenyl_diphosphate + [PR010301] trans_trans-Farnesyl_diphosphate + 0.306794 prot_standard => 4 Diphosphate, Pyrophosphate + all-trans-Heptaprenyl diphosphate  (chloroplast)
   Note: Evidence and GPR from Uniprot or BRENDA

MetaCyc:octaprenyl diphosphate biosynthesis
1. (2E,6E)-farnesyl-diphosphate:isopentenyl-diphosphate farnesyltranstransferase (adding 5 isopentenyl units) (R09248), EC 2.5.1.90
   3 H+, proton + 5 [PR0101] Isopentenyl_diphosphate + [PR010301] trans_trans-Farnesyl_diphosphate + 0.306794 prot_standard => 5 Diphosphate, Pyrophosphate + all-trans-Octaprenyl diphosphate  (chloroplast)
   Note: Evidence and GPR from Uniprot or BRENDA

MetaCyc:nonaprenyl diphosphate biosynthesis I
1. geranyl-diphosphate:isopentenyl-diphosphate transtransferase (adding 7 isopentenyl units) (R09250), EC 2.5.1.84
   3 H+, proton + 7 [PR0101] Isopentenyl_diphosphate + Geranyl_diphosphate + 0.306794 prot_standard => 7 Diphosphate, Pyrophosphate + all-trans-Nonaprenyl diphosphate  (chloroplast)
   Note: Imported from aragem model, gpr from Uniprot

MetaCyc:nonaprenyl diphosphate biosynthesis II
1. geranylgeranyl-diphosphate:isopentenyl-diphosphate transtransferase (adding 5 isopentenyl units; 2.5.1.85 (R09251_EXP_1)
   3 H+, proton + 5 [PR0101] Isopentenyl_diphosphate + Geranylgeranyl_diphosphate + 0.430649 prot_Q76FS5 => 5 Diphosphate, Pyrophosphate + all-trans-Nonaprenyl diphosphate  (chloroplast)
   Genes: SPS2
2. geranylgeranyl-diphosphate:isopentenyl-diphosphate transtransferase (adding 5 isopentenyl units; 2.5.1.85 (R09251_EXP_2)
   3 H+, proton + 5 [PR0101] Isopentenyl_diphosphate + Geranylgeranyl_diphosphate + 0.4159 prot_Q8S948 => 5 Diphosphate, Pyrophosphate + all-trans-Nonaprenyl diphosphate  (chloroplast)
   Genes: SPS1

MetaCyc:ascorbate glutathione cycle
1. L-ascorbate peroxidase (R09540_EXP_1), EC 1.11.1.11
   Hydrogen peroxide + 2 Ascorbate + 0.0183956 prot_Q42593 => 2 H2O, water + 2 Monodehydroascorbate  (chloroplast)
   Genes: TAPX
2. L-ascorbate peroxidase (R09540_EXP_2), EC 1.11.1.11
   Hydrogen peroxide + 2 Ascorbate + 0.0161267 prot_Q42592 => 2 H2O, water + 2 Monodehydroascorbate  (chloroplast)
   Genes: SAPX

MetaCyc:NADPH repair (eukaryotes)
1. (6S)-6beta-hydroxy-1,4,5,6-tetrahydronicotinamide-adenine-dinucleotide-phosphate hydro-lyase (ATP-hydrolysing; NADPH-forming) (R10288), EC 4.2.1.93
   Adenosine 5-triphosphate + (6S)-6beta-Hydroxy-1,4,5,6-tetrahydronicotinamide-adenine dinucleotide phosphate + 32.0825 prot_Q94AF2 => NADPH + Adenosine 5-diphosphate + Orthophosphate + H+, proton  (chloroplast)
   Genes: AT5G19150
   Note: Evidence and GPR from Uniprot or BRENDA

MetaCyc:D-serine degradation
1. R11100, EC 4.1.99.1, 4.1.99.2, 4.3.1.17, 4.3.3.8
   Dehydroalanine + 0.306794 prot_standard => 2-Iminopropanoate  (chloroplast)
   Note: Evidence and GPR from Uniprot or BRENDA
2. 2-iminopropanoate aminohydrolase (R11099), EC 3.5.99.10, 4.1.99.1, 4.1.99.2, 4.3.1.17
   H2O, water + 2-Iminopropanoate + 0.306794 prot_standard => Pyruvate + Ammonia  (chloroplast)
   Note: Evidence and GPR from Uniprot or BRENDA

ADN salvage
1. Ribokinase (RibK_h), EC 2.7.1.15
   Adenosine 5-triphosphate + D-Ribose + 1.03367 prot_A1A6H3 => Adenosine 5-diphosphate + H+, proton + D-Ribose 5-phosphate  (chloroplast)
   Genes: AT1G17160

MetaCyc:sulfoquinovosyl diacylglycerol biosynthesis
1. UDP-sulfoquinovose synthase (SQD1), EC 3.13.1.1
   UDP-Glucose + H+, proton + Sulfite + 147.539 prot_O48917 => H2O, water + UDP-6-sulfoquinovose  (chloroplast)
   Genes: SQD1

MetaCyc:UDP-alpha-D-galactose biosynthesis
1. UDPG epimerase (UGE_h), EC 5.1.3.2
   UDP-Glucose + 0.213359 prot_Q8VZB1 => UDP-alpha-D-galactose  (chloroplast)
   Genes: EMB2799
2. UDPG epimerase (reversible) (UGE_h_REV), EC 5.1.3.2
   UDP-alpha-D-galactose + 0.213359 prot_Q8VZB1 => UDP-Glucose  (chloroplast)
   Genes: EMB2799

UDP-galactose synthesis
1. UDPG epimerase (UGE_h), EC 5.1.3.2
   UDP-Glucose + 0.213359 prot_Q8VZB1 => UDP-alpha-D-galactose  (chloroplast)
   Genes: EMB2799
2. UDPG epimerase (reversible) (UGE_h_REV), EC 5.1.3.2
   UDP-alpha-D-galactose + 0.213359 prot_Q8VZB1 => UDP-Glucose  (chloroplast)
   Genes: EMB2799